Folate metabolism in Escherichia coli TW10246
Subsystem of AGORA2 Escherichia coli TW10246, a genome-scale metabolic model of Escherichia coli TW10246, version 2.01. It holds 24 reactions and 19 genes.

1. 4-amino-4-deoxychorismate synthase, EC 2.6.1.85
   chorismate + L-glutamine → 4-amino-4-deoxychorismate + L-glutamate  (cytosol)
   Genes: 1005517.3.2871_22.peg or 1005517.3.4668_21.peg

2. 4-aminobenzoate synthase, EC 4.1.3.38
   4-amino-4-deoxychorismate → 4-Aminobenzoate + H+ + Pyruvate  (cytosol)
   Genes: 1005517.3.1713.peg

3. dihydropteroate synthase, EC 2.5.1.15
   2-Amino-4-hydroxy-6-hydroxymethyl-7,8-dihydropteridine + 4-Aminobenzoate → Dihydropteroate + H2O  (cytosol)
   Genes: ECTW10246_RS04415

4. dihydrofolate synthase, EC 6.3.2.12
   ATP + Dihydropteroate + L-glutamate → ADP + 7,8-Dihydrofolate + H+ + phosphate  (cytosol)
   Genes: 1005517.3.3478_11_19.peg

5. dihydrofolate reductase, EC 1.5.1.3
   7,8-Dihydrofolate + NADP+ ⇌ Folate + NADPH  (cytosol)
   Genes: ECTW10246_RS12930 or ECTW10246_RS22405

6. Dihydrofolate Reductase, EC 1.5.1.3
   7,8-Dihydrofolate + H+ + NADPH ⇌ NADP+ + 5,6,7,8-Tetrahydrofolate  (cytosol)
   Genes: 1005517.3.525_12.peg

7. TetrahydrofolateL-glutamate gamma-ligase (ADP-forming), EC 6.3.2.17
   ATP + L-glutamate + 5,6,7,8-Tetrahydrofolate → ADP + H+ + phosphate + Tetrahydrofolyl-[Glu](2)  (cytosol)
   Genes: 1005517.3.3478_11_19.peg

8. dihydropteroate synthase, EC 2.5.1.15
   2-Amino-4-hydroxy-6-hydroxymethyl-7,8-dihydropteridine diphosphate + 4-Aminobenzoate → Dihydropteroate + Diphosphate  (cytosol)
   Genes: 1005517.3.4505.peg

9. Folylpolyglutamate Synthetase (10Fthf), EC 6.3.2.17
   10-Formyltetrahydrofolate + ATP + 4 L-glutamate → 10-formyltetrahydrofolate-[Glu](5) + ADP + 3 H2O + H+ + phosphate  (cytosol)
   Genes: ECTW10246_RS09155 and ECTW10246_RS09155

10. alkaline phosphatase (Dihydroneopterin), EC 3.1.3.1
   7,8-dihydroneopterin 3-triphosphate(4-) + 3 H2O → Dihydroneopterin + 2 H+ + 3 phosphate  (cytosol)
   Genes: ECTW10246_RS20620

11. dihydroneopterin aldolase, EC 4.1.2.25
   Dihydroneopterin → 2-Amino-4-hydroxy-6-hydroxymethyl-7,8-dihydropteridine + glycolaldehyde  (cytosol)
   Genes: 1005517.3.4380_7.peg

12. 2-amino-4-hydroxy-6-hydroxymethyldihydropteridine diphosphokinase, EC 2.7.6.3
   2-Amino-4-hydroxy-6-hydroxymethyl-7,8-dihydropteridine + ATP → 2-Amino-4-hydroxy-6-hydroxymethyl-7,8-dihydropteridine diphosphate + AMP + H+  (cytosol)
   Genes: 1005517.3.620.peg

13. Meso-diaminopimelate D-dehydrogenase, EC 1.4.1.16
   meso-2,6-Diaminoheptanedioate + H2O + NADP+ ⇌ H+ + L-2-Amino-6-oxopimelate + NADPH + Ammonium  (cytosol)
   Genes: 1005517.3.4121.peg

14. Dihydroneopterin triphosphate pyrophosphatase, EC 3.6.1.-
   7,8-dihydroneopterin 3-triphosphate(4-) + H2O → Dihydroneopterin monophosphate + H+ + Diphosphate  (cytosol)

15. Dihydroneopterin monophosphate dephosphorylase, EC 3.6.1.-
   Dihydroneopterin monophosphate + H2O → Dihydroneopterin + phosphate  (cytosol)

16. 5-Formethyltetrahydrofolate Cyclo-Ligase, EC 6.3.3.2
   5-formyltetrahydrofolate(2-) + ATP → ADP + 5,10-Methenyltetrahydrofolate + phosphate  (cytosol)
   Genes: ECTW10246_RS05755

17. Methenyltetrahydrofolate Cyclohydrolase, EC 3.5.4.9
   H2O + 5,10-Methenyltetrahydrofolate ⇌ 10-Formyltetrahydrofolate + H+  (cytosol)
   Genes: ECTW10246_RS14785 and ECTW10246_RS14785

18. formyltetrahydrofolate deformylase, EC 3.5.1.10
   10-Formyltetrahydrofolate + H2O → Formate + H+ + 5,6,7,8-Tetrahydrofolate  (cytosol)
   Genes: ECTW10246_RS16015

19. Methylenetetrahydrofolate Dehydrogenase (NADP), EC 1.5.1.5
   5,10-Methylenetetrahydrofolate + NADP+ ⇌ 5,10-Methenyltetrahydrofolate + NADPH  (cytosol)
   Genes: ECTW10246_RS14785 and ECTW10246_RS14785

20. methylenetetrahydrofolate reductase NADPH2, EC 1.5.1.20
   5-Methyltetrahydrofolate + NADP+ ⇌ 2 H+ + 5,10-Methylenetetrahydrofolate + NADPH  (cytosol)
   Genes: ECTW10246_RS00585

21. GTP 7, 8-8, 9-Dihydrolase, EC 3.5.4.16
   GTP + H2O → Formamidopyrimidine nucleoside triphosphate  (cytosol)
   Genes: ECTW10246_RS09915

22. Formamidopyrimidine Nucleoside Triphosphate 7, 8-8, 9-Dihydrolase, EC 3.5.4.16
   Formamidopyrimidine nucleoside triphosphate + H2O → 2,5-Diaminopyrimidine nucleoside triphosphate + Formate + H+  (cytosol)
   Genes: ECTW10246_RS09915

23. GTP 7, 8-8, 9-Dihydrolase, EC 3.5.4.16
   2,5-Diaminopyrimidine nucleoside triphosphate → 2,5-Diamino-6-(5-triphosphoryl-3,4-trihydroxy-2-oxopentyl)- amino-4-oxopyrimidine  (cytosol)
   Genes: ECTW10246_RS09915

24. 2-Amino-4-Hydroxy-6- (Erythro-1, 2, 3-Trihydroxypropyl) Dihydropteridine Triphosphate 7, 8-8, 9-Dihydrolase, EC 3.5.4.16
   7,8-dihydroneopterin 3-triphosphate(4-) + H2O → 2,5-Diamino-6-(5-triphosphoryl-3,4-trihydroxy-2-oxopentyl)- amino-4-oxopyrimidine  (cytosol)
   Genes: ECTW10246_RS09915

Genes: 1005517.3.1713.peg, 1005517.3.2871_22.peg, 1005517.3.4668_21.peg, ECTW10246_RS20620, 1005517.3.4121.peg, ECTW10246_RS12930, ECTW10246_RS22405, 1005517.3.525_12.peg, 1005517.3.3478_11_19.peg, 1005517.3.4380_7.peg, ECTW10246_RS04415, 1005517.3.4505.peg, ECTW10246_RS09155, ECTW10246_RS05755, ECTW10246_RS16015, 1005517.3.620.peg, ECTW10246_RS00585, ECTW10246_RS14785, ECTW10246_RS09915